6-hydroxymethyl-dihydropterin diphosphate biosynthesis III (Chlamydia) in an organism or community that the file does not name
Subsystem of 380_genome (pavan-kumar-s/community_modelling), a genome-scale metabolic model of an organism or community that the file does not name. It holds 4 reactions and 2 genes.

- 3 H2O + GTP => PPi + 3 H+ + Formate + 2,5-Diamino-6-(5'-phosphoribosylamino)-4-pyrimidineone in the cytosol. GTP 7,8-8,9-dihydrolase (diphosphate-forming) (EC 3.5.4.25), encoded by NODE_1_761607_762800.
- Dihydroneopterin => Glycolaldehyde + 6-hydroxymethyl dihydropterin in the cytosol. 2-amino-4-hydroxy-6-(D-erythro-1,2,3-trihydroxypropyl)-7,8-dihydropteridine glycolaldehyde-lyase (EC 4.1.2.25), encoded by NODE_17_53381_52569.
- ATP + 6-hydroxymethyl dihydropterin => H+ + AMP + 2-Amino-4-hydroxy-6-hydroxymethyl-7-8-dihydropteridinediphosphate in the cytosol. ATP:2-amino-4-hydroxy-6-hydroxymethyl-7,8-dihydropteridine 6'-pyrophosphotransferase (EC 2.7.6.3), encoded by NODE_17_53381_52569.
- ATP + 2-amino-6-[1-hydroxyethyl]-7-methyl-7,8-dihydropterin => 2 H+ + AMP + [1-(2-amino-7-methyl-4-oxo-7,8-dihydro-3H-pteridin-6-yl)]ethyl diphosphate in the cytosol. 2-amino-4-hydroxy-6-hydroxymethyldihydropteridine diphosphokinase (EC 2.7.6.3), encoded by NODE_17_53381_52569.